noradrenaline and adrenaline degradation in an organism or community that the file does not name
Subsystem of MAG1 (Sahak212/metabolic_models), a genome-scale metabolic model of an organism or community that the file does not name. It holds 41 reactions and 1 gene.

- H2O + NADP + 2,5-Dioxopentanoate <=> 2 H+ + 2-Oxoglutarate + NADPH in the cytosol. 2,5-dioxopentanoate:NADP+ 5-oxidoreductase (EC 1.2.1.3, 1.1.1.70), encoded by gnl_Prokka_MAG1_2_1930225_1931640. KEGG R00264; MetaNetX MNXR106443.
- H2O + NAD + Acetaldehyde => 2 H+ + NADH + Acetate in the cytosol. Acetaldehyde:NAD+ oxidoreductase (EC 1.2.1.3, 1.1.1.70), encoded by gnl_Prokka_MAG1_2_1930225_1931640. KEGG R00710; MetaNetX MNXR95749.
- 2 H+ + NADH + beta-Alanine <=> H2O + NAD + 3-Aminopropanal in the cytosol. 3-aminopropanal:NAD+ oxidoreductase (EC 1.2.1.3, 1.1.1.70), encoded by gnl_Prokka_MAG1_2_1930225_1931640. KEGG R00904; MetaNetX MNXR95748.
- H2O + NAD + D-Glyceraldehyde => 2 H+ + NADH + Glycerate in the cytosol. D-Glyceraldehyde:NAD+ oxidoreductase (EC 1.2.1.3, 1.1.1.70), encoded by gnl_Prokka_MAG1_2_1930225_1931640. KEGG R01752; MetaNetX MNXR100310.
- H2O + NADP + 4-Aminobutanal => 2 H+ + NADPH + GABA in the cytosol. 4-Aminobutyraldehyde:NAD+ oxidoreductase (EC 1.2.1.3, 1.1.1.70), encoded by gnl_Prokka_MAG1_2_1930225_1931640. KEGG R01986; MetaNetX MNXR94991.
- H2O + O2 + Tryptamine => NH3 + H2O2 + Indoleacetaldehyde in the cytosol. Tryptamine:oxygen oxidoreductase(deaminating)(flavin-containing) (EC 1.4.3.4, 1.4.3.9), no gene assigned. KEGG R02173; MetaNetX MNXR104952.
- H2O + NAD + Indoleacetaldehyde <=> 2 H+ + NADH + Indoleacetate in the cytosol. Indole-3-acetaldehyde:NAD+ oxidoreductase (EC 1.2.1.3, 1.1.1.70), encoded by gnl_Prokka_MAG1_2_1930225_1931640. KEGG R02678; MetaNetX MNXR95744.
- H2O + O2 + Tyramine => NH3 + H2O2 + 4-Hydroxyphenylacetaldehyde in the cytosol. Tyramine:oxygen oxidoreductase(deaminating)(flavin-containing) (EC 1.4.3.4, 1.4.3.9), no gene assigned. KEGG R02382; MetaNetX MNXR104996.
- H2O + O2 + Aminoacetone => NH3 + 2-Oxopropanal + H2O2 in the cytosol. Aminoacetone:oxygen oxidoreductase(deaminating)(flavin-containing) (EC 1.4.3.4, 1.4.3.9), no gene assigned. KEGG R02529; MetaNetX MNXR95149.
- H2O + O2 + Arterenol => NH3 + H2O2 + 3,4-Dihydroxymandelaldehyde in the cytosol. 4-[(1R)-2-Amino-1-hydroxyethyl]-1,2-benzenediol:oxygen oxidoreductase(deaminating)(flavin-containing) (EC 1.4.3.4, 1.4.3.9), no gene assigned. KEGG R02532; MetaNetX MNXR94988.
- H2O + NAD + 3,4-Dihydroxymandelaldehyde <=> 2 H+ + NADH + Dihydroxymandelic acid in the cytosol. 3,4-Dihydroxymandelaldehyde:NAD+ oxidoreductase (EC 1.2.1.3, 1.1.1.70), encoded by gnl_Prokka_MAG1_2_1930225_1931640. KEGG R04882; MetaNetX MNXR109188.
- H2O + NAD + 4-Aminobutanal => 2 H+ + NADH + GABA in the cytosol. 4-aminobutanal:NAD+ 1-oxidoreductase (EC 1.2.1.3, 1.1.1.70), encoded by gnl_Prokka_MAG1_2_1930225_1931640. KEGG R02549; MetaNetX MNXR95191.
- H2O + O2 + Phenethylamine => NH3 + H2O2 + alpha-Tolualdehyde in the cytosol. Phenethylamine:oxygen oxidoreductase (deaminating) (EC 1.4.3.4, 1.4.3.9), no gene assigned. KEGG R02613; MetaNetX MNXR102461.
- H2O + O2 + Serotonin => NH3 + H2O2 + 5-Hydroxyindoleacetaldehyde in the cytosol. 5-Hydroxytryptamine:oxygen oxidoreductase(deaminating)(flavin-containing) (EC 1.4.3.4, 1.4.3.9), no gene assigned. KEGG R02908; MetaNetX MNXR95082.
- H2O + NAD + 5-Hydroxyindoleacetaldehyde <=> 2 H+ + NADH + 5-Hydroxyindoleacetate in the cytosol. 5-Hydroxyindoleacetaldehyde:NAD+ oxidoreductase (EC 1.2.1.3, 1.1.1.70), encoded by gnl_Prokka_MAG1_2_1930225_1931640. KEGG R04903; MetaNetX MNXR109205.
- H2O + O2 + L-Adrenaline => H2O2 + 3,4-Dihydroxymandelaldehyde + Methanamine in the cytosol. 4-[(1R)-1-Hydroxy-2-(methylamino)ethyl]-1,2-benzenediol:oxygen oxidoreductase(deaminating)(flavin-containing) (EC 1.4.3.4, 1.4.3.9), no gene assigned. KEGG R02919; MetaNetX MNXR107825.
- H2O + NAD + 2-Propyn-1-al <=> 2 H+ + NADH + Propynoate in the cytosol. 2-Propyn-1-al:NAD+ oxidoreductase (EC 1.2.1.3, 1.1.1.70), encoded by gnl_Prokka_MAG1_2_1930225_1931640. KEGG R02940; MetaNetX MNXR107839.
- 2 H2O + NAD + Glucurone => 3 H+ + NADH + D-Glucarate in the cytosol. D-Glucuronolactone:NAD+ oxidoreductase (EC 1.2.1.3, 1.1.1.70), encoded by gnl_Prokka_MAG1_2_1930225_1931640. KEGG R02957; MetaNetX MNXR95753.
- H2O + NAD + 4-Trimethylammoniobutanal <=> 2 H+ + NADH + gamma-butyrobetaine in the cytosol. 4-Trimethylammoniobutanal:NAD+ 1-oxidoreductase (EC 1.2.1.3, 1.1.1.70), encoded by gnl_Prokka_MAG1_2_1930225_1931640. KEGG R03283; MetaNetX MNXR108074.
- H2O + NAD + 3-Oxo-2-methylpropanoate <=> 2 H+ + NADH + Methylmalonate in the cytosol. (S)-Methylmalonate semialdehyde:NAD+ oxidoreductase (EC 1.2.1.3, 1.1.1.70), encoded by gnl_Prokka_MAG1_2_1930225_1931640.
- H2O + O2 + N-Acetylputrescine => NH3 + H2O2 + N4-Acetylaminobutanal in the cytosol. N-Acetylputrescine:oxygen oxidoreductase(deaminating)(flavin-containing) (EC 1.4.3.4, 1.4.3.9), no gene assigned. KEGG R04025; MetaNetX MNXR95900.
- H2O + NAD + N4-Acetylaminobutanal <=> 2 H+ + NADH + 4-Acetamidobutanoate in the cytosol. N4-Acetylaminobutanal:NAD+ oxidoreductase (EC 1.2.1.3, 1.1.1.70), encoded by gnl_Prokka_MAG1_2_1930225_1931640. KEGG R05050; MetaNetX MNXR101805.
- H2O + NAD + Imidazole acetaldehyde <=> 2 H+ + NADH + 4-Imidazoleacetate in the cytosol. Imidazole acetaldehyde:NAD+ oxidoreductase (EC 1.2.1.3, 1.1.1.70), encoded by gnl_Prokka_MAG1_2_1930225_1931640. KEGG R04065; MetaNetX MNXR95745.
- H2O + O2 + Dopamine => NH3 + H2O2 + Protocatechuatealdehyde in the cytosol. 4-(2-Aminoethyl)-1,2-benzenediol:oxygen oxidoreductase(deaminating)(flavin-containing) (EC 1.4.3.4, 1.4.3.9), no gene assigned. KEGG R04300; MetaNetX MNXR94989.
- H2O + NAD + Protocatechuatealdehyde <=> 2 H+ + NADH + Homoprotocatechuate in the cytosol. 3,4-Dihydroxyphenylacetaldehyde:NAD+ oxidoreductase (EC 1.2.1.3, 1.1.1.70), encoded by gnl_Prokka_MAG1_2_1930225_1931640. KEGG R03300; MetaNetX MNXR94831.
- H2O + NAD + 3alpha,7alpha-Dihydroxy-5beta-cholestan-26-al <=> 2 H+ + NADH + 3alpha,7alpha-Dihydroxy-5beta-cholestanate in the cytosol. 3alpha,7alpha-Dihydroxy-5beta-cholestan-26-al:NAD+ oxidoreductase (EC 1.2.1.3, 1.1.1.70), encoded by gnl_Prokka_MAG1_2_1930225_1931640. KEGG R04506; MetaNetX MNXR108934.
- H2O + O2 + 3-Methylhistamine => NH3 + H2O2 + Methylimidazoleacetaldehyde in the cytosol. N-Methylhistamine:oxygen oxidoreductase (deaminating) (copper-containing) (EC 1.4.3.4, 1.4.3.9), no gene assigned. KEGG R04674; MetaNetX MNXR109037.
- H2O + O2 + 3-Methoxytyramine => NH3 + H2O2 + 3-Methoxy-4-hydroxyphenylacetaldehyde in the cytosol. 3-Methoxytyramine:oxygen oxidoreductase (deaminating) (copper-containing) (EC 1.4.3.4, 1.4.3.9), no gene assigned. KEGG R04890; MetaNetX MNXR94931.
- H2O + O2 + L-Normetanephrine => NH3 + H2O2 + 3-Methoxy-4-hydroxyphenylglycolaldehyde in the cytosol. L-Normetanephrine:oxygen oxidoreductase (deaminating) (copper-containing) (EC 1.4.3.4, 1.4.3.9), no gene assigned. KEGG R04893; MetaNetX MNXR109198.
- H2O + NAD + 3-Methoxy-4-hydroxyphenylglycolaldehyde <=> 2 H+ + NADH + Vanillylmandelic acid in the cytosol. 3-Methoxy-4-hydroxyphenylglycolaldehyde:NAD+ oxidoreductase (EC 1.2.1.3, 1.1.1.70), encoded by gnl_Prokka_MAG1_2_1930225_1931640. KEGG R04891; MetaNetX MNXR109196.
- H2O + O2 + L-Metanephrine => H2O2 + Methanamine + 3-Methoxy-4-hydroxyphenylglycolaldehyde in the cytosol. L-Metanephrine:oxygen oxidoreductase (deaminating) (flavin-containing) (EC 1.4.3.4, 1.4.3.9), no gene assigned. KEGG R04894; MetaNetX MNXR109199.
- O2 + 3-Hydroxykynurenamine => NH3 + H2O2 + Quinoline-4,8-diol in the cytosol. 3-Hydroxykynurenamine:oxygen oxidoreductase(deaminating)(flavin-containing) (EC 1.4.3.4, 1.4.3.9), no gene assigned. KEGG R04907; MetaNetX MNXR94907.
- O2 + 5-Hydroxykynurenamine => NH3 + H2O2 + Quinoline-4,6-diol in the cytosol. 5-Hydroxykynurenamine:oxygen oxidoreductase(deaminating)(flavin-containing) (EC 1.4.3.4, 1.4.3.9), no gene assigned.
- H2O + NAD + 2-Chloroethanal <=> 2 H+ + NADH + Chloroacetic acid in the cytosol. Chloroacetaldehyde:NAD+ oxidoreductase (EC 1.2.1.3, 1.1.1.70), encoded by gnl_Prokka_MAG1_2_1930225_1931640. KEGG R05286; MetaNetX MNXR109457.
- H2O + NAD + Perillaldehyde <=> 2 H+ + NADH + Perillic acid in the cytosol. Aldehyde:NAD+ oxidoreductase (EC 1.2.1.3, 1.1.1.70), encoded by gnl_Prokka_MAG1_2_1930225_1931640. KEGG R06366; MetaNetX MNXR110183.
- H2O + NAD + octanal <=> 2 H+ + NADH + octanoate in the cytosol. 1-octanal dehydrogenase (NAD+) (EC 1.2.1.3, 1.1.1.70), encoded by gnl_Prokka_MAG1_2_1930225_1931640. MetaNetX MNXR95760.
- H2O + NAD + 1-Octanal <=> 2 H+ + NADH + octanoate in the cytosol. fatty aldehyde dehydrogenase (EC 1.2.1.3, 1.1.1.70), encoded by gnl_Prokka_MAG1_2_1930225_1931640.
- H2O + O2 + Didemethylcitalopram => NH3 + H2O2 + Citalopram aldehyde in the cytosol. didemethylcitalopram:oxygen oxidoreductase(deaminating)(flavin-containing) (EC 1.4.3.4, 1.4.3.9), no gene assigned. KEGG R08348; MetaNetX MNXR97217.
- H2O + O2 + Citalopram => H2O2 + Citalopram aldehyde + (CH3)2NH in the cytosol. Citalopram:oxygen oxidoreductase(deaminating)(flavin-containing) (EC 1.4.3.4, 1.4.3.9), no gene assigned. KEGG R08346; MetaNetX MNXR111897.
- H2O + O2 + Demethylcitalopram => H2O2 + Methanamine + Citalopram aldehyde in the cytosol. Demethylcitalopram:oxygen oxidoreductase(deaminating)(flavin-containing) (EC 1.4.3.4, 1.4.3.9), no gene assigned. KEGG R08347; MetaNetX MNXR111898.
- H2O + NAD + 3-Butyn-1-al <=> 2 H+ + NADH + 3-Butynoate in the cytosol. 3-Butyn-1-al:NAD+ oxidoreductase (EC 1.2.1.3, 1.1.1.70), encoded by gnl_Prokka_MAG1_2_1930225_1931640.